Alternate Carbon and Nitrogen source, Dipeptide Metabolism in an organism or community that the file does not name
Subsystem of test_model (AzizBenA/iABA974_SoF1_GEM), a genome-scale metabolic model of an organism or community that the file does not name. It holds 14 reactions and 2 genes.
The model file names no subsystems; reactions are grouped by the subsystem or pathway that their identifiers have in BiGG, VMH, KEGG or MetaCyc, so a group may be only a fragment of its pathway.

1. 1 Pyrroline 2 carboxylate cyclation
   5-Amino-2-oxopentanoate <-> 1-Pyrroline-2-carboxylate + H2O + H+  (cytosol)
   Genes: none (spontaneous)

2. Aminopeptidase  Ala His
   L alaninylhistidine + H2O -> L-Alanine + L-Histidine  (cytosol)
   Genes: AAFOLC_06230 or AAFOLC_18495

3. Aminopeptidase  Ala Leu
   L alaninylleucine + H2O -> L-Alanine + L-Leucine  (cytosol)
   Genes: AAFOLC_06230 or AAFOLC_18495

4. Hydrolysis of Leucylleucine in the small intestine for cellular uptake, EC 3.4.13
   H2O + Leucylleucine <-> 2 L-Leucine  (cytosol)
   Genes: AAFOLC_06230 or AAFOLC_18495

5. Aminopeptidase  Ala Thr
   L alaninylthreonine + H2O -> L-Alanine + L-Threonine  (cytosol)
   Genes: AAFOLC_06230 or AAFOLC_18495

6. Aminopeptidase  Ala Trp
   L alaninyltryptophan + H2O -> L-Alanine + L-Tryptophan  (cytosol)
   Genes: AAFOLC_06230 or AAFOLC_18495

7. Aminopeptidase  Gly Gln
   L glycinylglutamine + H2O -> L-Glutamine + Glycine  (cytosol)
   Genes: AAFOLC_06230 or AAFOLC_18495

8. Aminopeptidase  Gly Glu
   L glycinylglutamate + H2O -> L-Glutamate + Glycine  (cytosol)
   Genes: AAFOLC_06230 or AAFOLC_18495

9. Aminopeptidase  Gly Met
   L Glycinylmethionine + H2O -> Glycine + L-Methionine  (cytosol)
   Genes: AAFOLC_06230 or AAFOLC_18495

10. Aminopeptidase  Gly Ser
   L glycinylserine + H2O -> Glycine + L-Serine  (cytosol)
   Genes: AAFOLC_06230 or AAFOLC_18495

11. Aminopeptidase  His Gly
   H2O + L histidinylglycine -> Glycine + L-Histidine  (cytosol)
   Genes: AAFOLC_06230 or AAFOLC_18495

12. Aminopeptidase  His His
   H2O + L histidinylhistidine -> 2 L-Histidine  (cytosol)
   Genes: AAFOLC_06230 or AAFOLC_18495

13. Hydrolysis of glycylycine for uptake
   Glycylglycine + H2O -> 2 Glycine  (cytosol)
   Genes: AAFOLC_06230 or AAFOLC_18495

14. Hydrolysis of glycylphenylalanine, EC 3.4.11.2
   Glycylphenylalanine + H2O -> Glycine + L-Phenylalanine  (cytosol)
   Genes: AAFOLC_06230 or AAFOLC_18495

Genes: AAFOLC_06230, AAFOLC_18495